One subsystem of SRR9220487.asm1 (Gibbons-Lab/2021_microbiome_course_data), a genome-scale metabolic model of an organism or community that the file does not name: 8 reactions and 9 genes.
The model file names no subsystems; reactions are grouped by the subsystem or pathway that their identifiers have in BiGG, VMH, KEGG or MetaCyc, so a group may be only a fragment of its pathway.

reaction | equation | compartment | EC | gene rule | PMID
Anthranilate synthase 2 | Chorismate + Ammonium → Anthranilate + H2O + H+ + Pyruvate | cytosol | 4.1.3.27 | k141_152_10 or k141_53_123 or (k141_149_89 and k141_53_123) or (k141_152_10 and k141_152_11) or (k141_152_10 and k141_53_123) | -
Prephenate transaminase | L-Glutamate + H+ + Prephenate ⇌ L-Arogenate + 2-Oxoglutarate | cytosol | - | k141_107_85 | -
L-Arogenate hydro-lyase | L-Arogenate → CO2 + H2O + L-Phenylalanine | cytosol | 4.2.1.51, 4.2.1.91 | k141_17_6 | -
Phenylalanine racemase | L-Phenylalanine ⇌ D-phenylalanine + 2 H+ | cytosol | - | - | -
Quinate dehydrogenase  pyrroloquinoline quinone | Pyrroloquinoline-quinone + Quinate ⇌ 3-Dehydroquinate + Reduced pyrroloquinoline-quinone | cytosol | 1.1.5.8, 1.1.99.25 | k141_51_17 | -
Quinate dehydrogenase  NADP | NADP+ + Quinate ⇌ 3-Dehydroquinate + H+ + NADPH | cytosol | - | k141_102_3 | -
QSDH | Pyrroloquinoline-quinone + Shikimate ⇌ 3-Dehydroshikimate + Reduced pyrroloquinoline-quinone | cytosol | - | k141_51_17 | -
SKDH_1 | 3-Dehydroshikimate + H+ + NADH → NAD+ + Shikimate | cytosol | - | k141_91_24 | -

Genes: k141_152_10, k141_53_123, k141_149_89, k141_152_11, k141_107_85, k141_17_6, k141_51_17, k141_102_3, k141_91_24

Subsystem: Phenylalanine, tyrosine and tryptophan biosynthesis